SRR9220007.asm1 (Gibbons-Lab/2021_microbiome_course_data): Glyoxylate Metabolism
Organism: an organism or community that the file does not name
5 reactions and 3 genes.
The model file names no subsystems; reactions are grouped by the subsystem or pathway that their identifiers have in BiGG, VMH, KEGG or MetaCyc, so a group may be only a fragment of its pathway.

1. Dehydroglycine Hydratase (DHGLYH)
   Dehydroglycine + H2O + H+ -> Glyoxylate + Ammonium  (cytosol)
   Genes: none (spontaneous)

2. Glyoxalate carboligase (GLXCL), EC 4.1.1.47
   2 Glyoxylate + H+ -> 2-Hydroxy-3-oxopropanoate + CO2  (cytosol)
   Genes: k141_15_69
   Rhea 10136, 10137; KEGG R00013; MetaNetX MNXR100303

3. Glycolate dehydrogenase (NAD) (GLYCLTDx), EC 1.1.1.26, 1.1.1.29, 1.1.1.79
   Glyoxylate + H+ + NADH -> Glycolate + NAD+  (cytosol)
   Genes: k141_22_25
   Rhea 18229, 18230; KEGG R00717; MetaNetX MNXR100331

4. Glycolate dehydrogenase (NADP) (GLYCLTDy), EC 1.1.1.79
   Glyoxylate + H+ + NADPH -> Glycolate + NADP+  (cytosol)
   Genes: k141_22_25
   Rhea 10992, 10993; KEGG R00465; MetaNetX MNXR100332

5. Glycerate kinase (GLYCK), EC 2.7.1.31
   ATP + (R)-Glycerate -> 3-Phospho-D-glycerate + ADP + H+  (cytosol)
   Genes: k141_13_35
   Rhea 23516, 23517; KEGG R01514; MetaNetX MNXR100328